One subsystem of bin18.mdl (vicru93/Community-scale-metabolic-modelling-in-AD), a genome-scale metabolic model of an organism or community that the file does not name: 4 reactions and 6 genes.
The model file names no subsystems; reactions are grouped by the subsystem or pathway that their identifiers have in BiGG, VMH, KEGG or MetaCyc, so a group may be only a fragment of its pathway.

1. 2-deoxy-D-ribose-5-phosphate acetaldehyde-lyase (D-glyceraldehyde-3-phosphate-forming), EC 4.1.2.4
   deoxyribose-5-phosphate <=> Acetaldehyde + Glyceraldehyde3-phosphate  (cytosol)
   Genes: bin18.fa_assembly.RAST.CDS.1308 and bin18.fa_assembly.RAST.CDS.1308_mRNA
   KEGG R01066; MetaNetX MNXR141859, MNXR97787

2. ATP:D-ribose 5-phosphotransferase, EC 2.7.1.15
   ATP + D-Ribose => ADP + H+ + ribose-5-phosphate  (cytosol)
   Rhea 13698, 13700; KEGG R01051; MetaNetX MNXR140148, MNXR106804

3. D-ribose-5-phosphate aldose-ketose-isomerase, EC 5.3.1.6
   ribose-5-phosphate <=> D-Ribulose5-phosphate  (cytosol)
   Genes: bin18.fa_assembly.RAST.CDS.2047 and bin18.fa_assembly.RAST.CDS.2047_mRNA
   Rhea 14660; KEGG R01056; MetaNetX MNXR106809

4. ATP:D-ribose-5-phosphate diphosphotransferase, EC 2.7.6.1
   ATP + ribose-5-phosphate <=> AMP + H+ + PRPP  (cytosol)
   Genes: bin18.fa_assembly.RAST.CDS.1638_mRNA and bin18.fa_assembly.RAST.CDS.1638
   Rhea 15612; KEGG R01049; MetaNetX MNXR106802

Subsystem: Pentose phosphate pathway